Pathway: Other glycan degradation - Marivivens sp. LCG002
KEGG pathway malc00511
Organism: Marivivens sp. LCG002 (Prokaryotes > Bacteria > Alphaproteobacteria > Marivivens)
Genes are placed on KEGG's reference pathway by orthology. The organism may not use every step.
Class: Metabolism > Glycan biosynthesis and metabolism

[Genes]
  QQG91_07400: glycoside hydrolase family 2 TIM barrel-domain containing protein [K01190; EC 3.2.1.23]
  QQG91_14835: glycoside hydrolase family 2 protein [K01192; EC 3.2.1.25]
